De Novo Triacylglycerol Biosynthesis TG(14:0/20:1(11Z)/22:5(4Z,7Z,10Z,13Z,16Z)) (SMP0064212, PW065222)

Organism: Mus musculus
Category: Metabolic

Summary
A triglyceride (TG, triacylglycerol, TAG, or triacylglyceride) is an ester derived from glycerol and three fatty acids. Triglycerides are the main constituents of body fat in humans and other animals, as well as vegetable fat. They are also present in the blood to enable the bidirectional transference of adipose fat and blood glucose from the liver, and are a major component of human skin oils (Wikipedia). De novo biosynthesis of triglycerides is also known as the phosphatidic acid pathway, and it is mainly associated with the liver and adipose tissue. All membrane-localized enzymes are coloured dark green in the image. First, dihydroxyacetone phosphate (or glycerone phosphate) from glycolysis is used by the cytosolic enzyme glycerol-3-phosphate dehydrogenase [NAD(+)] to synthesize sn-glycerol 3-phosphate. Second, the mitochondrial outer membrane enzyme glycerol-3-phosphate acyltransferase esterifies an acyl-group to the sn-1 position of sn-glycerol 3-phosphate to form 1-acyl-sn-glycerol 3-phosphate (lysophosphatidic acid or LPA). The next three steps are localized to the endoplasmic reticulum membrane. The enzyme 1-acyl-sn-glycerol-3-phosphate acyltransferase converts LPA into phosphatidic acid (1,2-diacyl-sn-glycerol 3-phosphate) by esterifying an acyl-group to the sn-2 position of the glycerol backbone. Next, magnesium-dependent phosphatidate phosphatase catalyzes the conversion of phosphatidic acid into diacylglycerol. Last, the enzyme diacylglycerol O-acyltransferase synthesizes triacylglycerol from diacylglycerol and a fatty acyl-CoA.

Reactions and transport
1. NADH + Dihydroxyacetone phosphate + Hydrogen Ion => NAD + Glycerol 3-phosphate; catalyst: Glycerol-3-phosphate dehydrogenase [NAD(+)], cytoplasmic (Gpd1)
2. Tetradecanoyl-CoA + Glycerol 3-phosphate => Coenzyme A + LPA(14:0/0:0); catalyst: Glycerol-3-phosphate acyltransferase 1, mitochondrial (Gpam)
3. Transport: LPA(14:0/0:0) [Mitochondrial Outer Membrane] => LPA(14:0/0:0) [Endoplasmic Reticulum Membrane]
4. Gondoyl-CoA + LPA(14:0/0:0) => Coenzyme A + PA(14:0/20:1(11Z)); catalyst: 1-acyl-sn-glycerol-3-phosphate acyltransferase beta (Agpat2)
5. Water + PA(14:0/20:1(11Z)) => DG(14:0/20:1(11Z)/0:0) + Phosphate; catalyst: Phosphatidate phosphatase LPIN1 (Lpin1)
6. Osbondoyl-CoA + DG(14:0/20:1(11Z)/0:0) => Coenzyme A + TG(14:0/20:1(11Z)/22:5(4Z,7Z,10Z,13Z,16Z)); catalyst: Diacylglycerol O-acyltransferase 1 (Dgat1)

Linked pathways
Glycolysis via Dihydroxyacetone phosphate

Proteins
Diacylglycerol O-acyltransferase 1 (Dgat1, Q9Z2A7); Glycerol-3-phosphate acyltransferase 1, mitochondrial (Gpam, Q61586); Phosphatidate phosphatase LPIN1 (Lpin1, Q91ZP3); 1-acyl-sn-glycerol-3-phosphate acyltransferase beta (Agpat2, Q8K3K7); Glycerol-3-phosphate dehydrogenase [NAD(+)], cytoplasmic (Gpd1, P13707)

Metabolites
Coenzyme A; DG(14:0/20:1(11Z)/0:0); Dihydroxyacetone phosphate; Glycerol 3-phosphate; Gondoyl-CoA; Hydrogen Ion; LPA(14:0/0:0); NAD; NADH; Osbondoyl-CoA; PA(14:0/20:1(11Z)); Phosphate; TG(14:0/20:1(11Z)/22:5(4Z,7Z,10Z,13Z,16Z)); Tetradecanoyl-CoA; Water